One subsystem of ecoli_k12 (kshitijtandon/fisabio-gapseq-workshop), a genome-scale metabolic model of an organism or community that the file does not name: 10 reactions and 5 genes.

- H2O + S-Adenosyl-homocysteine ⇌ Adenine + S-Ribosylhomocysteine in the cytosol. S-Adenosyl-L-homocysteine homocysteinylribohydrolase (EC 3.2.2.9), encoded by NP_414701.1. KEGG R00194; MetaNetX MNXR95625.
- H2O + 5-Methylthioadenosine ⇌ Adenine + 5-Methylthio-D-ribose in the cytosol. Methylthioadenosine methylthioribohydrolase (EC 3.2.2.9, 3.2.2.16), encoded by NP_414701.1. KEGG R01401; MetaNetX MNXR101744.
- H2O + 5'-Deoxyadenosine ⇌ Adenine + 5'-deoxyribose in the cytosol. 5'-deoxyadenosine nuclosidase (EC 3.2.2.9), encoded by NP_414701.1. MetaNetX MNXR95069.
- H2O + 5'-Deoxyadenosine ⇌ Adenine + 5-Deoxy-D-ribose in the cytosol. 5'-deoxyadenosine nuclosidase (EC 3.2.2.9), encoded by NP_414701.1. MetaNetX MNXR95069.
- H2O + S-Ribosylhomocysteine ⇌ Homocysteine + D-Ribose in the cytosol. S-(5-deoxy-D-ribos-5-yl)-L-homocysteine homocysteine-lyase (EC 4.4.1.21, 3.13.1.2), encoded by NP_417172.1.
- Homocysteine + 5-Methyltetrahydropteroyltri-L-glutamate → L-Methionine + Tetrahydropteroyltri-L-glutamate in the cytosol. 5-Methyltetrahydropteroyltri-L-glutamate:L-homocysteine S-methyltransferase (EC 2.1.1.14), encoded by NP_418273.1. KEGG R04405; MetaNetX MNXR101555.
- H2O + ATP + L-Methionine → PPi + Phosphate + H+ + S-Adenosyl-L-methionine in the cytosol. ATP:L-methionine S-adenosyltransferase (EC 2.5.1.6, 2.4.2.13), encoded by NP_417417.1. KEGG R00177; MetaNetX MNXR101407.
- 5-Methyltetrahydropteroyltri-L-glutamate + Selenohomocysteine ⇌ Tetrahydropteroyltri-L-glutamate + Selenomethionine in the cytosol. 5-methyltetrahydropteroyltri-L-glutamate:L-selenohomocysteine Se-methyltransferase (EC 2.1.1.14), encoded by NP_418273.1 or NP_418443.1.
- H2O + ATP + Selenomethionine → PPi + Phosphate + H+ + Se-Adenosylselenomethionine in the cytosol. ATP:L-selenomethione S-adenosyltransferase (EC 2.5.1.6, 2.4.2.13), encoded by NP_417417.1. KEGG R04771; MetaNetX MNXR104321.
- S-Ribosylhomocysteine ⇌ Homocysteine + 4-5-dihydroxy-2-3-pentanedione in the cytosol. S-ribosylhomocysteine lyase (EC 4.4.1.21, 3.13.1.2), encoded by NP_417172.1. KEGG R01291; MetaNetX MNXR104026.

Subsystem: PWY-6151-GS